# Teichoic acid biosynthesis - Cellvibrio sp. KY-GH-1
KEGG pathway ceg00552
Organism: Cellvibrio sp. KY-GH-1 (Prokaryotes > Bacteria > other Gammaproteobacteria > Cellvibrio)
Projected from a reference pathway through KEGG orthologs, so not all of it need apply to this organism.
Class: Metabolism > Glycan biosynthesis and metabolism

Teichoic acids (TAs) are a class of cell surface glycopolymers found in the cell wall of Gram-positive bacteria. They are anionic polymers consisting of glycerol phosphate (GroP) or ribitol phosphate (RboP) repeat units linked by phosphodiester bonds. There are two types of teichoic acids: wall teichoic acid (WTA), which is attached to peptidoglycan by a disaccharide linkage unit, and lipoteichoic acid (LTA), which is attached to the plasma membrane by the Glc-DAG anchor. The repat units of both WTA and LTA may further be modified by glycosyl residues and/or D-alanine esters, generating structural variations.

## Reactions
- di-trans,poly-cis-Undecaprenyl diphosphate => di-trans,poly-cis-Undecaprenyl phosphate. di-trans,poly-cis-Undecaprenyl diphosphate + H2O <=> di-trans,poly-cis-Undecaprenyl phosphate + Orthophosphate (R05627, EC 3.6.1.27). Catalysed by undecaprenyl-diphosphatase: D0C16_13675; undecaprenyl-diphosphatase: D0C16_06965.
- UDP-N-acetyl-alpha-D-glucosamine => UDP-2-acetamido-4-dehydro-2,6-dideoxyglucose. UDP-N-acetyl-alpha-D-glucosamine <=> UDP-2-acetamido-4-dehydro-2,6-dideoxyglucose + H2O (R10266, EC 4.2.1.135). Catalysed by UDP-N-acetylglucosamine 4,6-dehydratase: D0C16_03275.
